One subsystem of Model Exported from COBRA Toolbox (hongzhonglu/yeast_GEM_multi_omics_analysis), a genome-scale metabolic model of Saccharomyces cerevisiae S288C: 79 reactions and 22 genes.

1. alcohol dehydrogenase (glycerol, NADP)
   D-glyceraldehyde + H+ + NADPH => glycerol + NADP(+)  (cytoplasm)
   Genes: YPR1 or GRE3

2. dihydroxyacetone kinase
   ATP + glycerone => ADP + dihydroxyacetone phosphate + H+  (cytoplasm)
   Genes: DAK2 or DAK1

3. glycerol-3-phosphatase
   glycerol 3-phosphate + H2O => glycerol + phosphate  (cytoplasm)
   Genes: GPP2 or GPP1

4. glycerol-3-phosphate acyltransferase (16:0), ER membrane
   2 H+ + palmitoyl-CoA + glycerol 3-phosphate => coenzyme A + 1-acyl-sn-glycerol 3-phosphate (16:0)  (cytoplasm)
   Genes: SCT1 or GPT2
   Note: model.S(1281,1000) curated (PR #222)

5. 1-acyl-sn-glycerol-3-phosphate acyltransferase (1-16:0, 2-16:1), ER membrane
   palmitoleoyl-CoA(4-) + 1-acyl-sn-glycerol 3-phosphate (16:0) => coenzyme A + phosphatidate (1-16:0, 2-16:1)  (cytoplasm)
   Genes: ALE1

6. 1-acyl-sn-glycerol-3-phosphate acyltransferase (1-16:0, 2-18:1), ER membrane
   oleoyl-CoA + 1-acyl-sn-glycerol 3-phosphate (16:0) => coenzyme A + phosphatidate (1-16:0, 2-18:1)  (cytoplasm)
   Genes: SLC1 or ALE1

7. glycerol-3-phosphate acyltransferase (16:1), ER membrane
   2 H+ + palmitoleoyl-CoA(4-) + glycerol 3-phosphate => coenzyme A + 1-acyl-sn-glycerol 3-phosphate (16:1)  (cytoplasm)
   Genes: SCT1 or GPT2
   Note: model.S(1281,1001) curated (PR #222)

8. 1-acyl-sn-glycerol-3-phosphate acyltransferase (1-16:1, 2-16:1), ER membrane
   palmitoleoyl-CoA(4-) + 1-acyl-sn-glycerol 3-phosphate (16:1) => coenzyme A + phosphatidate (1-16:1, 2-16:1)  (cytoplasm)
   Genes: ALE1

9. PA phosphatase (1-16:1, 2-16:1), ER membrane
   H2O + phosphatidate (1-16:1, 2-16:1) => 2 H+ + phosphate + diglyceride (1-16:1, 2-16:1)  (cytoplasm)
   Genes: PAH1
   Note: model.S(1281,1038) curated (PR #222)

10. diacylglycerol acyltransferase (1-16:1, 2-16:1, 3-16:1), ER membrane
   palmitoleoyl-CoA(4-) + diglyceride (1-16:1, 2-16:1) => coenzyme A + triglyceride (1-16:1, 2-16:1, 3-16:1)  (cytoplasm)
   Genes: ARE1 or ARE2 or DGA1

11. PE (1-16:1, 2-16:1) diacylglycerol (1-16:1, 2-16:1) acyltransferase, ER membrane
   diglyceride (1-16:1, 2-16:1) + phosphatidylethanolamine (1-16:1, 2-16:1) <=> triglyceride (1-16:1, 2-16:1, 3-16:1) + 1-acylglycerophosphoethanolamine (16:1)  (cytoplasm)
   Genes: LRO1

12. PE (1-18:1, 2-16:1) diacylglycerol (1-16:1, 2-16:1) acyltransferase, ER membrane
   diglyceride (1-16:1, 2-16:1) + phosphatidylethanolamine (1-18:1, 2-16:1) <=> triglyceride (1-16:1, 2-16:1, 3-16:1) + 1-acylglycerophosphoethanolamine (18:1)  (cytoplasm)
   Genes: LRO1

13. 1-acyl-sn-glycerol-3-phosphate acyltransferase (1-16:1, 2-18:1), ER membrane
   oleoyl-CoA + 1-acyl-sn-glycerol 3-phosphate (16:1) => coenzyme A + phosphatidate (1-16:1, 2-18:1)  (cytoplasm)
   Genes: SLC1 or ALE1

14. PA phosphatase (1-16:1, 2-18:1), ER membrane
   H2O + phosphatidate (1-16:1, 2-18:1) => 2 H+ + phosphate + diglyceride (1-16:1, 2-18:1)  (cytoplasm)
   Genes: PAH1
   Note: model.S(1281,1039) curated (PR #222)

15. glycerol-3-phosphate acyltransferase (18:0), ER membrane
   2 H+ + stearoyl-CoA + glycerol 3-phosphate => coenzyme A + 1-acyl-sn-glycerol 3-phosphate (18:0)  (cytoplasm)
   Genes: GPT2
   Note: model.S(1281,1002) curated (PR #222)

16. 1-acyl-sn-glycerol-3-phosphate acyltransferase (1-18:0, 2-16:1), ER membrane
   palmitoleoyl-CoA(4-) + 1-acyl-sn-glycerol 3-phosphate (18:0) => coenzyme A + phosphatidate (1-18:0, 2-16:1)  (cytoplasm)
   Genes: ALE1

17. 1-acyl-sn-glycerol-3-phosphate acyltransferase (1-18:0, 2-18:1), ER membrane
   oleoyl-CoA + 1-acyl-sn-glycerol 3-phosphate (18:0) => coenzyme A + phosphatidate (1-18:0, 2-18:1)  (cytoplasm)
   Genes: SLC1 or ALE1

18. glycerol-3-phosphate acyltransferase (16:0), lipid particle
   glycerol 3-phosphate + 2 H+ + palmitoyl-CoA => coenzyme A + 1-acyl-sn-glycerol 3-phosphate (16:0)  (cytoplasm)
   Genes: GPT2
   Note: model.S(1281,1008) curated (PR #222)

19. 1-acyl-sn-glycerol-3-phosphate acyltransferase (1-16:0, 2-18:1), lipid particle
   oleoyl-CoA + 1-acyl-sn-glycerol 3-phosphate (16:0) => coenzyme A + phosphatidate (1-16:0, 2-18:1)  (cytoplasm)
   Genes: SLC1 or TGL4 or TGL5

20. 1-acyl-sn-glycerol-3-phosphate acyltransferase (1-18:1, 2-16:1), ER membrane
   palmitoleoyl-CoA(4-) + 1-acyl-sn-glycerol 3-phosphate (18:1) => coenzyme A + phosphatidate (1-18:1, 2-16:1)  (cytoplasm)
   Genes: ALE1

21. PA phosphatase (1-18:1, 2-16:1), ER membrane
   H2O + phosphatidate (1-18:1, 2-16:1) => 2 H+ + phosphate + diglyceride (1-18:1, 2-16:1)  (cytoplasm)
   Genes: PAH1
   Note: model.S(1281,1042) curated (PR #222)

22. PC (1-18:1, 2-16:1) diacylglycerol (1-18:1, 2-16:1) acyltransferase, ER membrane
   diglyceride (1-18:1, 2-16:1) + phosphatidylcholine (1-18:1, 2-16:1) <=> triglyceride (1-18:1, 2-16:1, 3-16:1) + 1-acylglycerophosphocholine (18:1)  (cytoplasm)
   Genes: LRO1

23. 1-acyl-sn-glycerol-3-phosphate acyltransferase (1-18:1, 2-18:1), ER membrane
   oleoyl-CoA + 1-acyl-sn-glycerol 3-phosphate (18:1) => coenzyme A + phosphatidate (1-18:1, 2-18:1)  (cytoplasm)
   Genes: SLC1 or ALE1

24. 1-acyl-sn-glycerol-3-phosphate acyltransferase (1-16:1, 2-18:1), lipid particle
   oleoyl-CoA + 1-acyl-sn-glycerol 3-phosphate (16:1) => coenzyme A + phosphatidate (1-16:1, 2-18:1)  (cytoplasm)
   Genes: SLC1 or TGL4 or TGL5

25. 1-acyl-sn-glycerol-3-phosphate acyltransferase (1-18:0, 2-18:1), lipid particle
   oleoyl-CoA + 1-acyl-sn-glycerol 3-phosphate (18:0) => coenzyme A + phosphatidate (1-18:0, 2-18:1)  (cytoplasm)
   Genes: SLC1 or TGL4 or TGL5

26. 1-acyl-sn-glycerol-3-phosphate acyltransferase (1-18:1, 2-18:1), lipid particle
   oleoyl-CoA + 1-acyl-sn-glycerol 3-phosphate (18:1) => coenzyme A + phosphatidate (1-18:1, 2-18:1)  (cytoplasm)
   Genes: SLC1 or TGL4 or TGL5

27. diacylglycerol acyltransferase (1-16:0, 2-18:1, 3-16:1), ER membrane
   palmitoleoyl-CoA(4-) + diglyceride (1-16:0, 2-18:1) => coenzyme A + triglyceride (1-16:0, 2-18:1, 3-16:1)  (cytoplasm)
   Genes: ARE1 or ARE2 or DGA1

28. PC (1-18:0, 2-18:1) diacylglycerol (1-16:0, 2-16:1) acyltransferase, ER membrane
   diglyceride (1-16:0, 2-16:1) + phosphatidylcholine (1-18:0, 2-18:1) <=> triglyceride (1-16:0, 2-16:1, 3-18:1) + 1-acylglycerophosphocholine (18:0)  (cytoplasm)
   Genes: LRO1

29. TAG lipase (1-16:0, 2-16:1, 3-16:0), lipid particle
   triglyceride (1-16:0, 2-16:1, 3-16:0) + H2O => H+ + palmitate + diglyceride (1-16:0, 2-16:1)  (cytoplasm)
   Genes: LDH1 or TGL4 or TGL3 or TGL5 or ATG15

30. TAG lipase (1-16:0, 2-16:1, 3-16:1), lipid particle
   triglyceride (1-16:0, 2-16:1, 3-16:1) + H2O => H+ + palmitoleate + diglyceride (1-16:0, 2-16:1)  (cytoplasm)
   Genes: LDH1 or TGL4 or TGL3 or TGL5

31. TAG lipase (1-16:0, 2-16:1, 3-18:0), lipid particle
   triglyceride (1-16:0, 2-16:1, 3-18:0) + H2O => H+ + stearate + diglyceride (1-16:0, 2-16:1)  (cytoplasm)
   Genes: LDH1 or TGL4 or TGL3 or TGL5

32. TAG lipase (1-16:0, 2-16:1, 3-18:1), lipid particle
   triglyceride (1-16:0, 2-16:1, 3-18:1) + H2O => H+ + oleate + diglyceride (1-16:0, 2-16:1)  (cytoplasm)
   Genes: LDH1 or TGL4 or TGL3 or TGL5

33. TAG lipase (1-16:1, 2-16:1, 3-16:0), lipid particle
   triglyceride (1-16:1, 2-16:1, 3-16:0) + H2O => H+ + palmitate + diglyceride (1-16:1, 2-16:1)  (cytoplasm)
   Genes: LDH1 or TGL4 or TGL3 or TGL5

34. TAG lipase (1-16:1, 2-16:1, 3-16:1), lipid particle
   triglyceride (1-16:1, 2-16:1, 3-16:1) + H2O => H+ + palmitoleate + diglyceride (1-16:1, 2-16:1)  (cytoplasm)
   Genes: LDH1 or TGL4 or TGL3 or TGL5

35. TAG lipase (1-16:1, 2-16:1, 3-18:0), lipid particle
   triglyceride (1-16:1, 2-16:1, 3-18:0) + H2O => H+ + stearate + diglyceride (1-16:1, 2-16:1)  (cytoplasm)
   Genes: LDH1 or TGL4 or TGL3 or TGL5

36. TAG lipase (1-16:1, 2-16:1, 3-18:1), lipid particle
   triglyceride (1-16:1, 2-16:1, 3-18:1) + H2O => H+ + oleate + diglyceride (1-16:1, 2-16:1)  (cytoplasm)
   Genes: LDH1 or TGL4 or TGL3 or TGL5

37. TAG lipase (1-18:0, 2-16:1, 3-16:0), lipid particle
   triglyceride (1-18:0, 2-16:1, 3-16:0) + H2O => H+ + palmitate + diglyceride (1-18:0, 2-16:1)  (cytoplasm)
   Genes: LDH1 or TGL4 or TGL3 or TGL5

38. TAG lipase (1-18:0, 2-16:1, 3-16:1), lipid particle
   triglyceride (1-18:0, 2-16:1, 3-16:1) + H2O => H+ + palmitoleate + diglyceride (1-18:0, 2-16:1)  (cytoplasm)
   Genes: LDH1 or TGL4 or TGL3 or TGL5

39. TAG lipase (1-18:0, 2-16:1, 3-18:0), lipid particle
   triglyceride (1-18:0, 2-16:1, 3-18:0) + H2O => H+ + stearate + diglyceride (1-18:0, 2-16:1)  (cytoplasm)
   Genes: LDH1 or TGL4 or TGL3 or TGL5

40. TAG lipase (1-18:0, 2-16:1, 3-18:1), lipid particle
   triglyceride (1-18:0, 2-16:1, 3-18:1) + H2O => H+ + oleate + diglyceride (1-18:0, 2-16:1)  (cytoplasm)
   Genes: LDH1 or TGL4 or TGL3 or TGL5

41. TAG lipase (1-18:1, 2-16:1, 3-16:0), lipid particle
   triglyceride (1-18:1, 2-16:1, 3-16:0) + H2O => H+ + palmitate + diglyceride (1-18:1, 2-16:1)  (cytoplasm)
   Genes: LDH1 or TGL4 or TGL3 or TGL5

42. TAG lipase (1-18:1, 2-16:1, 3-16:1), lipid particle
   triglyceride (1-18:1, 2-16:1, 3-16:1) + H2O => H+ + palmitoleate + diglyceride (1-18:1, 2-16:1)  (cytoplasm)
   Genes: LDH1 or TGL4 or TGL3 or TGL5

43. TAG lipase (1-18:1, 2-16:1, 3-18:0), lipid particle
   triglyceride (1-18:1, 2-16:1, 3-18:0) + H2O => H+ + stearate + diglyceride (1-18:1, 2-16:1)  (cytoplasm)
   Genes: LDH1 or TGL4 or TGL3 or TGL5

44. TAG lipase (1-18:1, 2-16:1, 3-18:1), lipid particle
   triglyceride (1-18:1, 2-16:1, 3-18:1) + H2O => H+ + oleate + diglyceride (1-18:1, 2-16:1)  (cytoplasm)
   Genes: LDH1 or TGL4 or TGL3 or TGL5

45. TAG lipase (1-16:0, 2-18:1, 3-16:0), lipid particle
   triglyceride (1-16:0, 2-18:1, 3-16:0) + H2O => H+ + palmitate + diglyceride (1-16:0, 2-18:1)  (cytoplasm)
   Genes: LDH1 or TGL4 or TGL3 or TGL5

46. TAG lipase (1-16:0, 2-18:1, 3-16:1), lipid particle
   triglyceride (1-16:0, 2-18:1, 3-16:1) + H2O => H+ + palmitoleate + diglyceride (1-16:0, 2-18:1)  (cytoplasm)
   Genes: LDH1 or TGL4 or TGL3 or TGL5

47. TAG lipase (1-16:0, 2-18:1, 3-18:0), lipid particle
   triglyceride (1-16:0, 2-18:1, 3-18:0) + H2O => H+ + stearate + diglyceride (1-16:0, 2-18:1)  (cytoplasm)
   Genes: LDH1 or TGL4 or TGL3 or TGL5

48. TAG lipase (1-16:0, 2-18:1, 3-18:1), lipid particle
   triglyceride (1-16:0, 2-18:1, 3-18:1) + H2O => H+ + oleate + diglyceride (1-16:0, 2-18:1)  (cytoplasm)
   Genes: LDH1 or TGL4 or TGL3 or TGL5

49. TAG lipase (1-16:1, 2-18:1, 3-16:0), lipid particle
   triglyceride (1-16:1, 2-18:1, 3-16:0) + H2O => H+ + palmitate + diglyceride (1-16:1, 2-18:1)  (cytoplasm)
   Genes: LDH1 or TGL4 or TGL3 or TGL5

50. TAG lipase (1-16:1, 2-18:1, 3-16:1), lipid particle
   triglyceride (1-16:1, 2-18:1, 3-16:1) + H2O => H+ + palmitoleate + diglyceride (1-16:1, 2-18:1)  (cytoplasm)
   Genes: LDH1 or TGL4 or TGL3 or TGL5

51. TAG lipase (1-16:1, 2-18:1, 3-18:0), lipid particle
   triglyceride (1-16:1, 2-18:1, 3-18:0) + H2O => H+ + stearate + diglyceride (1-16:1, 2-18:1)  (cytoplasm)
   Genes: LDH1 or TGL4 or TGL3 or TGL5

52. TAG lipase (1-16:1, 2-18:1, 3-18:1), lipid particle
   triglyceride (1-16:1, 2-18:1, 3-18:1) + H2O => H+ + oleate + diglyceride (1-16:1, 2-18:1)  (cytoplasm)
   Genes: LDH1 or TGL4 or TGL3 or TGL5

53. TAG lipase (1-18:0, 2-18:1, 3-16:0), lipid particle
   triglyceride (1-18:0, 2-18:1, 3-16:0) + H2O => H+ + palmitate + diglyceride (1-18:0, 2-18:1)  (cytoplasm)
   Genes: LDH1 or TGL4 or TGL3 or TGL5

54. TAG lipase (1-18:0, 2-18:1, 3-16:1), lipid particle
   triglyceride (1-18:0, 2-18:1, 3-16:1) + H2O => H+ + palmitoleate + diglyceride (1-18:0, 2-18:1)  (cytoplasm)
   Genes: LDH1 or TGL4 or TGL3 or TGL5

55. TAG lipase (1-18:0, 2-18:1, 3-18:0), lipid particle
   triglyceride (1-18:0, 2-18:1, 3-18:0) + H2O => H+ + stearate + diglyceride (1-18:0, 2-18:1)  (cytoplasm)
   Genes: LDH1 or TGL4 or TGL3 or TGL5

56. TAG lipase (1-18:0, 2-18:1, 3-18:1), lipid particle
   triglyceride (1-18:0, 2-18:1, 3-18:1) + H2O => H+ + oleate + diglyceride (1-18:0, 2-18:1)  (cytoplasm)
   Genes: LDH1 or TGL4 or TGL3 or TGL5

57. TAG lipase (1-18:1, 2-18:1, 3-16:0), lipid particle
   triglyceride (1-18:1, 2-18:1, 3-16:0) + H2O => H+ + palmitate + diglyceride (1-18:1, 2-18:1)  (cytoplasm)
   Genes: LDH1 or TGL4 or TGL3 or TGL5

58. TAG lipase (1-18:1, 2-18:1, 3-16:1), lipid particle
   triglyceride (1-18:1, 2-18:1, 3-16:1) + H2O => H+ + palmitoleate + diglyceride (1-18:1, 2-18:1)  (cytoplasm)
   Genes: LDH1 or TGL4 or TGL3 or TGL5

59. TAG lipase (1-18:1, 2-18:1, 3-18:0), lipid particle
   triglyceride (1-18:1, 2-18:1, 3-18:0) + H2O => H+ + stearate + diglyceride (1-18:1, 2-18:1)  (cytoplasm)
   Genes: LDH1 or TGL4 or TGL3 or TGL5

60. TAG lipase (1-18:1, 2-18:1, 3-18:1), lipid particle
   triglyceride (1-18:1, 2-18:1, 3-18:1) + H2O => H+ + oleate + diglyceride (1-18:1, 2-18:1)  (cytoplasm)
   Genes: LDH1 or TGL4 or TGL3 or TGL5

61. PA kinase (1-16:0, 2-16:1), Golgi membrane
   phosphatidate (1-16:0, 2-16:1) + H+ + ATP <=> ADP + 1,2-diacylglycerol 3-diphosphate (1-16:0, 2-16:1)  (cytoplasm)
   Note: model.S(1640,2934) curated (PR #222)

62. PA kinase (1-16:1, 2-16:1), Golgi membrane
   phosphatidate (1-16:1, 2-16:1) + H+ + ATP <=> ADP + 1,2-diacylglycerol 3-diphosphate (1-16:1, 2-16:1)  (cytoplasm)
   Note: model.S(1640,2935) curated (PR #222)

63. PA kinase (1-18:0, 2-16:1), Golgi membrane
   phosphatidate (1-18:0, 2-16:1) + H+ + ATP <=> ADP + 1,2-diacylglycerol 3-diphosphate (1-18:0, 2-16:1)  (cytoplasm)
   Note: model.S(1640,2936) curated (PR #222)

64. PA kinase (1-18:1, 2-16:1), Golgi membrane
   phosphatidate (1-18:1, 2-16:1) + H+ + ATP <=> ADP + 1,2-diacylglycerol 3-diphosphate (1-18:1, 2-16:1)  (cytoplasm)
   Note: model.S(1640,2937) curated (PR #222)

65. PA kinase (1-16:0, 2-18:1), Golgi membrane
   phosphatidate (1-16:0, 2-18:1) + H+ + ATP <=> ADP + 1,2-diacylglycerol 3-diphosphate (1-16:0, 2-18:1)  (cytoplasm)
   Note: model.S(1640,2938) curated (PR #222)

66. PA kinase (1-16:1, 2-18:1), Golgi membrane
   phosphatidate (1-16:1, 2-18:1) + H+ + ATP <=> ADP + 1,2-diacylglycerol 3-diphosphate (1-16:1, 2-18:1)  (cytoplasm)
   Note: model.S(1640,2939) curated (PR #222)

67. PA kinase (1-18:0, 2-18:1), Golgi membrane
   phosphatidate (1-18:0, 2-18:1) + H+ + ATP <=> ADP + 1,2-diacylglycerol 3-diphosphate (1-18:0, 2-18:1)  (cytoplasm)
   Note: model.S(1640,2940) curated (PR #222)

68. PA kinase (1-18:1, 2-18:1), Golgi membrane
   phosphatidate (1-18:1, 2-18:1) + H+ + ATP <=> ADP + 1,2-diacylglycerol 3-diphosphate (1-18:1, 2-18:1)  (cytoplasm)
   Note: model.S(1640,2941) curated (PR #222)

69. PA kinase (1-16:0, 2-16:1), vacuolar membrane
   phosphatidate (1-16:0, 2-16:1) + H+ + ATP <=> ADP + 1,2-diacylglycerol 3-diphosphate (1-16:0, 2-16:1)  (cytoplasm)
   Note: model.S(1658,2942) curated (PR #222)

70. PA kinase (1-16:1, 2-16:1), vacuolar membrane
   phosphatidate (1-16:1, 2-16:1) + H+ + ATP <=> ADP + 1,2-diacylglycerol 3-diphosphate (1-16:1, 2-16:1)  (cytoplasm)
   Note: model.S(1658,2943) curated (PR #222)

71. PA kinase (1-18:0, 2-16:1), vacuolar membrane
   phosphatidate (1-18:0, 2-16:1) + H+ + ATP <=> ADP + 1,2-diacylglycerol 3-diphosphate (1-18:0, 2-16:1)  (cytoplasm)
   Note: model.S(1658,2944) curated (PR #222)

72. PA kinase (1-18:1, 2-16:1), vacuolar membrane
   phosphatidate (1-18:1, 2-16:1) + H+ + ATP <=> ADP + 1,2-diacylglycerol 3-diphosphate (1-18:1, 2-16:1)  (cytoplasm)
   Note: model.S(1658,2945) curated (PR #222)

73. PA kinase (1-16:0, 2-18:1), vacuolar membrane
   phosphatidate (1-16:0, 2-18:1) + H+ + ATP <=> ADP + 1,2-diacylglycerol 3-diphosphate (1-16:0, 2-18:1)  (cytoplasm)
   Note: model.S(1658,2946) curated (PR #222)

74. PA kinase (1-16:1, 2-18:1), vacuolar membrane
   phosphatidate (1-16:1, 2-18:1) + H+ + ATP <=> ADP + 1,2-diacylglycerol 3-diphosphate (1-16:1, 2-18:1)  (cytoplasm)
   Note: model.S(1658,2947) curated (PR #222)

75. PA kinase (1-18:0, 2-18:1), vacuolar membrane
   phosphatidate (1-18:0, 2-18:1) + H+ + ATP <=> ADP + 1,2-diacylglycerol 3-diphosphate (1-18:0, 2-18:1)  (cytoplasm)
   Note: model.S(1658,2948) curated (PR #222)

76. PA kinase (1-18:1, 2-18:1), vacuolar membrane
   phosphatidate (1-18:1, 2-18:1) + H+ + ATP <=> ADP + 1,2-diacylglycerol 3-diphosphate (1-18:1, 2-18:1)  (cytoplasm)
   Note: model.S(1658,2949) curated (PR #222)

77. acyl-CoA:sn-glycerol-3-phosphate 1-O-acyltransferase
   Acyl-CoA + 1-acyl-sn-glycerol 3-phosphate <=> coenzyme A + 1,2-diacyl-sn-glycerol 3-phosphate  (cytoplasm)
   Genes: ICT1 or LOA1
   Note: added after new annotation (PR #142)

78. Glycerol-2-phosphate phosphohydrolase
   H2O + glycerol 2-phosphate(2-) => glycerol + phosphate  (cytoplasm)

79. glycerol-1-phosphate phosphohydrolase
   H2O + glycerol 1-phosphate => glycerol + phosphate  (cytoplasm)
   Genes: GPP1 or GPP2
   Note: added after the Biolog update (PR #149); glycerol 1-phosphate_P Source

Subsystem: Glycerolipid metabolism